Nitrogen cycle - Pseudomonas aeruginosa SCV20265
KEGG pathway paes01310
Organism: Pseudomonas aeruginosa SCV20265 (Prokaryotes > Bacteria > other Gammaproteobacteria > Pseudomonas)
Derived from the reference map by orthology, which does not show that the pathway is active here.
Class: Pathway map

This map is essentially the same as map00910 Nitrogen metabolism, but an emphasis here is how chemical compounds are transformed as a biogeochemical cycle and how different microorganisms are involved in specific transformation processes represented by KEGG module M numbers. They include: nitrogen fixation of converting atmospheric nitrogen to ammonia by diazotrophs, such as Rhizobium and Klebsiella, nitrification or oxidation of ammonia to nitrite and nitrate by denitrifying bacteria, such as Nitrosospira, denitrification or reduction of nitrate ultimately to molecular nitrogen by denitrifying bacteria, such as Pseudomonas, dissimilatory nitrate reduction from nitrate to ammonia by many bacteria including Enterobacteria, and annamox or anaerobic ammonium oxidation for conversion of nitrite and ammonium ion directly to molecular nitrogen by certain Planctomycetota. In the nitrogen cycle, eukaryotes are involved only in the energy-consuming assimilatory nitrate reduction. More details of organism groups responsible for each transformation step can be viewed from Taxonomy mapping.

Denitrification, nitrate => nitrogen (module M00529, complete in this genome)
1. Nitrate => Nitrite. Nitrite + Acceptor + H2O <=> Nitrate + Reduced acceptor (R00798, EC 1.7.99.-). Catalysed by nitrate reductase / nitrite oxidoreductase, alpha subunit: SCV20265_1122; nitrate reductase / nitrite oxidoreductase, beta subunit: SCV20265_1123; assimilatory nitrate reductase catalytic subunit: SCV20265_3629; nitrate reductase gamma subunit: SCV20265_1125; nitrate reductase (cytochrome): SCV20265_4249; nitrate reductase (cytochrome), electron transfer subunit: SCV20265_4250.
Alternative to step 1: Nitrate => Nitrite. 2 Ferrocytochrome + Nitrate <=> 2 Ferricytochrome + Nitrite + H2O (R03071, EC 1.9.6.1). Catalysed by nitrate reductase (cytochrome): SCV20265_4249.
2. Nitrite => Nitric oxide. Nitric oxide + H2O + Ferricytochrome c <=> Nitrite + Ferrocytochrome c + H+ (R00783, EC 1.7.2.1). Catalysed by nitrite reductase (NO-forming) / hydroxylamine reductase: SCV20265_0546. Alternatively: Nitric oxide + H2O + Oxidized azurin <=> Nitrite + Reduced azurin + H+ (R00785, EC 1.7.2.1). Catalysed by nitrite reductase (NO-forming) / hydroxylamine reductase: SCV20265_0546.
3. Nitric oxide => Nitrous oxide. 2 Nitric oxide + 2 Ferrocytochrome c + 2 H+ <=> Nitrous oxide + 2 Ferricytochrome c + H2O (R00294, EC 1.7.2.5). Catalysed by nitric oxide reductase subunit C: SCV20265_0550; nitric oxide reductase subunit B: SCV20265_0551.
4. Nitrous oxide => Nitrogen. Nitrogen + 2 Ferricytochrome c + H2O <=> Nitrous oxide + 2 Ferrocytochrome c + 2 H+ (R02804, EC 1.7.2.4). Catalysed by nitrous-oxide reductase: SCV20265_1654.

Dissimilatory nitrate reduction, nitrate => ammonia (module M00530, partly present)
1. Nitrate => Nitrite. Reaction R00798 (SCV20265_1122, SCV20265_1123, SCV20265_3629, SCV20265_1125, SCV20265_4249, SCV20265_4250), as in step 1 of module M00529. Alternatively: Nitrate + Hydroquinone <=> Nitrite + Quinone + H2O (R09497, EC 1.7.5.1). Catalysed by nitrate reductase / nitrite oxidoreductase, alpha subunit: SCV20265_1122; nitrate reductase / nitrite oxidoreductase, beta subunit: SCV20265_1123; nitrate reductase gamma subunit: SCV20265_1125. Alternatively: Reaction R03071 (SCV20265_4249), as in the alternative to step 1 of module M00529.
2. Nitrite => Ammonia. Ammonia + 3 NAD+ + 2 H2O <=> Nitrite + 3 NADH + 3 H+ (R00787, EC 1.7.1.4). Catalysed by nitrite reductase [NAD(P)H] small subunit: SCV20265_3628; nitrite reductase [NAD(P)H] large subunit: SCV20265_3627.

Modules complete in this genome
Denitrification, nitrate => nitrogen (M00529)
Assimilatory nitrate reduction, nitrate => ammonia (M00531)
